Path2Models BMID000000141864: Glycolysis / Gluconeogenesis
Organism: Maricaulis maris (strain MCS10)
40 reactions and 47 genes.
The model assigns no subsystems; reactions are grouped by the KEGG pathway of their KEGG reaction, so a group may be only a fragment of its pathway. Arrows are two-way because the pipeline did not curate directions.

reaction | equation | compartment | EC | gene rule | PMID
D-fructose-1,6-bisphosphate D-glyceraldehyde-3-phosphate-lyase (glycerone-phosphate-forming) | D-fructofuranose 1,6-bisphosphate(4-) <-> D-glyceraldehyde 3-phosphate + glycerone phosphate | intracellular | 4.1.2.13 | Mmar10_2595 or MetaCyc_GHNB_2647_MONOMER | -
D-glyceraldehyde-3-phosphate:NAD+ oxidoreductase (phosphorylating) | H(+) + NADH(2-) + 3-phosphonato-D-glyceroyl phosphate(4-) <-> D-glyceraldehyde 3-phosphate + NAD(+) + phosphate | intracellular | 1.2.1.12, 1.2.1.13, 1.2.1.59 | Mmar10_2597 or MetaCyc_GHNB_2649_MONOMER | -
D-glyceraldehyde-3-phosphate aldose-ketose-isomerase | glycerone phosphate <-> D-glyceraldehyde 3-phosphate | intracellular | 5.3.1.1 | Mmar10_1405 or MetaCyc_GHNB_1432_MONOMER | -
D-glyceraldehyde-3-phosphate:NADP+ oxidoreductase (phosphorylating) | H(+) + 3-phosphonato-D-glyceroyl phosphate(4-) + NADPH <-> NADP(+) + D-glyceraldehyde 3-phosphate + phosphate | intracellular | 1.2.1.13, 1.2.1.59 | Mmar10_2597 | -
D-glyceraldehyde-3-phosphate:ferredoxin oxidoreductase | 2 H(+) + 3-phospho-D-glycerate + 2 reduced ferredoxin <-> 2 oxidized ferredoxin + H2O + D-glyceraldehyde 3-phosphate | intracellular | 1.2.7.5, 1.2.7.6 | - | -
pyruvate:ferredoxin 2-oxidoreductase (CoA-acetylating) | H(+) + CO(2) + reduced ferredoxin + acetyl-CoA(4-) <-> CoA + oxidized ferredoxin + pyruvate | intracellular | 1.2.7.-, 1.2.7.1 | Mmar10_0709 or Mmar10_1415 or Mmar10_1418 or Mmar10_1420 or Mmar10_1425 or Mmar10_2813 | -
pyruvate:thiamin diphosphate acetaldehydetransferase (decarboxylating) | H(+) + H(+) + pyruvate + Thiamine diphosphate <-> CO(2) + 2-Hydroxyethyl-ThPP | intracellular | 1.2.4.1, 2.2.1.6, 4.1.1.1 | Mmar10_1415 or Mmar10_1418 or Mmar10_0289 or Mmar10_0709 or Mmar10_1420 or Mmar10_1425 or Mmar10_2813 or MetaCyc_GHNB_1445_MONOMER | -
R03270 | H(+) + [Dihydrolipoyllysine-residue acetyltransferase] S-acetyldihydrolipoyllysine + Thiamine diphosphate <-> 2-Hydroxyethyl-ThPP + Enzyme N6-(lipoyl)lysine | intracellular | 1.2.4.1 | Mmar10_1415 or Mmar10_1418 or Mmar10_0709 or Mmar10_1420 or Mmar10_1425 or Mmar10_2813 | -
enzyme N6-(dihydrolipoyl)lysine:NAD+ oxidoreductase | H(+) + NADH(2-) + Enzyme N6-(lipoyl)lysine <-> dihydrolipoylprotein + NAD(+) | intracellular | 1.8.1.4 | Mmar10_0709 or Mmar10_1425 or Mmar10_2813 or Mmar10_0351 or Mmar10_0352 or Mmar10_2816 or Mmar10_2817 or Mmar10_0704 or Mmar10_0705 or Mmar10_0706 or Mmar10_1415 or Mmar10_1418 or Mmar10_1420 | -
acetyl-CoA:enzyme N6-(dihydrolipoyl)lysine S-acetyltransferase | dihydrolipoylprotein + acetyl-CoA(4-) <-> CoA + [Dihydrolipoyllysine-residue acetyltransferase] S-acetyldihydrolipoyllysine | intracellular | 2.3.1.12 | Mmar10_1420 or Mmar10_0709 or Mmar10_1415 or Mmar10_1418 or Mmar10_1425 or Mmar10_2813 | -
ethanol:NAD+ oxidoreductase | H(+) + NADH(2-) + acetaldehyde <-> ethanol + NAD(+) | intracellular | 1.1.1.1, 1.1.1.6, 1.1.1.71, 1.1.1.78 | Mmar10_0803 or Mmar10_2836 | -
Ethanol:NADP+ oxidoreductase | H(+) + NADPH + acetaldehyde <-> ethanol + NADP(+) | intracellular | 1.1.1.1, 1.1.1.184, 1.1.1.191, 1.1.1.2, 1.1.1.21, 1.1.1.215, 1.1.1.263, 1.1.1.265, 1.1.1.283, 1.1.1.71, 1.1.1.72, 1.1.1.79, 1.1.1.91 | Mmar10_0803 or Mmar10_2836 | -
ethanol:cytochrome c oxidoreductase | 2 H(+) + 2 ferrocytochrome c + acetaldehyde <-> 2 ferricytochrome c + ethanol | intracellular | 1.1.2.8 | Mmar10_0803 or Mmar10_2836 | -
ethanol:cytochrome c oxidoreductase | 2 H(+) + 2 a reduced cytochrome cL + acetaldehyde <-> ethanol + 2 Cytochrome cL | intracellular | 1.1.2.7 | Mmar10_0803 or Mmar10_2836 | -
Acetaldehyde:NAD+ oxidoreductase | H2O + acetaldehyde + NAD(+) <-> 2 H(+) + NADH(2-) + acetate | intracellular | 1.17.1.4, 1.2.1.18, 1.2.1.19, 1.2.1.21, 1.2.1.22, 1.2.1.24, 1.2.1.28, 1.2.1.3, 1.2.1.31, 1.2.1.32, 1.2.1.36, 1.2.1.39, 1.2.1.41, 1.2.1.46, 1.2.1.47, 1.2.1.48, 1.2.1.5, 1.2.1.69, 1.2.1.8, 1.5.1.12 | MetaCyc_GHNB_1668_MONOMER | -
Acetate:CoA ligase (AMP-forming) | diphosphate(3-) + AMP + acetyl-CoA(4-) <-> CoA + acetate + ATP | intracellular | 6.2.1.1 | Mmar10_1621 or MetaCyc_GHNB_1653_MONOMER | -
Acetate:CoA ligase (ADP-forming) | CoA + acetate + ATP <-> acetyl-CoA(4-) + ADP + phosphate | intracellular | 6.2.1.13 | Mmar10_1621 | -
(S)-Lactate:NAD+ oxidoreductase | H(+) + NADH(2-) + pyruvate <-> (S)-lactate + NAD(+) | intracellular | 1.1.1.27 | MetaCyc_GHNB_720_MONOMER | -
ATP:oxaloacetate carboxy-lyase (transphosphorylating;phosphoenolpyruvate-forming) | CO(2) + ADP + phosphoenolpyruvate <-> ATP + oxaloacetate | intracellular | 4.1.1.49 | Mmar10_1100 or MetaCyc_GHNB_1122_MONOMER | -
GTP:oxaloacetate carboxy-lyase (adding GTP;phosphoenolpyruvate-forming) | H(+) + oxaloacetate + GTP <-> CO(2) + GDP(2-) + phosphoenolpyruvate | intracellular | 4.1.1.32 | Mmar10_1100 | -
ITP:oxaloacetate carboxy-lyase (adding ITP; phosphoenolpyruvate-forming) | H(+) + CO(2) + phosphoenolpyruvate + IDP <-> ITP(3-) + oxaloacetate | intracellular | 4.1.1.32, 4.1.1.49 | Mmar10_1100 | -
2-phospho-D-glycerate hydro-lyase (phosphoenolpyruvate-forming) | H2O + phosphoenolpyruvate <-> 2-phospho-D-glycerate | intracellular | 4.2.1.11 | Mmar10_1413 or MetaCyc_GHNB_1440_MONOMER | -
2-Phospho-D-glycerate 2,3-phosphomutase | 3-phospho-D-glycerate <-> 2-phospho-D-glycerate | intracellular | 5.4.2.1, 5.4.2.4 | Mmar10_0362 or Mmar10_2498 or MetaCyc_GHNB_368_MONOMER or MetaCyc_GHNB_855_MONOMER or MetaCyc_GHNB_2549_MONOMER | -
ATP:pyruvate 2-O-phosphotransferase | pyruvate + ATP <-> H(+) + ADP + phosphoenolpyruvate | intracellular | 2.7.1.40 | Mmar10_1234 | -
D-Fructose-1,6-bisphosphate 1-phosphohydrolase | H2O + D-fructofuranose 1,6-bisphosphate(4-) <-> beta-D-fructofuranose 6-phosphate(2-) + phosphate | intracellular | 3.1.3.11 | Mmar10_1507 or MetaCyc_GHNB_1538_MONOMER | -
alpha-D-Glucose 6-phosphate ketol-isomerase | beta-D-fructofuranose 6-phosphate(2-) <-> alpha-D-glucose 6-phosphate(2-) | intracellular | 5.3.1.9 | Mmar10_2431 or MetaCyc_GHNB_2482_MONOMER | -
alpha-D-Glucose 1-phosphate 1,6-phosphomutase | alpha-D-glucose 6-phosphate(2-) <-> alpha-D-glucose 1-phosphate(2-) | intracellular | 5.4.2.10, 5.4.2.2, 5.4.2.5, 5.4.2.6, 5.4.2.8 | Mmar10_2488 or MetaCyc_GHNB_2539_MONOMER | -
alpha-D-Glucose 6-phosphate ketol-isomerase | alpha-D-glucose 6-phosphate(2-) <-> beta-D-glucose 6-phosphate(2-) | intracellular | 5.1.3.15, 5.3.1.9 | Mmar10_2431 | -
D-glucose-6-phosphate aldose-ketose-isomerase | beta-D-fructofuranose 6-phosphate(2-) <-> beta-D-glucose 6-phosphate(2-) | intracellular | 5.3.1.9 | Mmar10_2431 or MetaCyc_GHNB_2482_MONOMER | -
ATP:beta-D-glucose 6-phosphotransferase | H(+) + beta-D-glucose 6-phosphate(2-) + ADP <-> beta-D-glucose + ATP | intracellular | 2.7.1.1, 2.7.1.2 | Mmar10_2672 or MetaCyc_GHNB_2724_MONOMER | -
Polyphosphate:D-glucose 6-phosphotransferase | beta-D-glucose + an oligophosphate <-> an oligophosphate + beta-D-glucose 6-phosphate(2-) | intracellular | 2.7.1.63 | Mmar10_2672 | -
Polyphosphate:D-glucose 6-phosphotransferase | an oligophosphate + alpha-D-glucose <-> an oligophosphate + alpha-D-glucose 6-phosphate(2-) | intracellular | 2.7.1.63 | Mmar10_2672 | -
ATP:alpha-D-glucose 6-phosphotransferase | H(+) + alpha-D-glucose 6-phosphate(2-) + ADP <-> ATP + alpha-D-glucose | intracellular | 2.7.1.1, 2.7.1.2 | Mmar10_2672 | -
alpha-D-Glucose 6-phosphate phosphohydrolase | H2O + alpha-D-glucose 6-phosphate(2-) <-> phosphate + alpha-D-glucose | intracellular | 3.1.3.9 | Mmar10_2672 | -
ADP:D-glucose 6-phosphotransferase | H(+) + AMP + alpha-D-glucose 6-phosphate(2-) <-> ADP + alpha-D-glucose | intracellular | 2.7.1.147 | Mmar10_2672 | -
D-glucose 1-epimerase | beta-D-glucose <-> alpha-D-glucose | intracellular | 5.1.3.3 | - | -
ADP:D-glucose 6-phosphotransferase | H(+) + AMP + beta-D-glucose 6-phosphate(2-) <-> beta-D-glucose + ADP | intracellular | 2.7.1.147 | Mmar10_2672 | -
ATP:D-fructose-6-phosphate 1-phosphotransferase | H(+) + D-fructofuranose 1,6-bisphosphate(4-) + ADP <-> ATP + beta-D-fructofuranose 6-phosphate(2-) | intracellular | 2.7.1.11 | Mmar10_1507 | -
ADP:D-fructose-6-phosphate 1-phosphotransferase | H(+) + AMP + D-fructofuranose 1,6-bisphosphate(4-) <-> ADP + beta-D-fructofuranose 6-phosphate(2-) | intracellular | 2.7.1.146 | Mmar10_1507 | -
ATP:3-phospho-D-glycerate 1-phosphotransferase | 3-phosphonato-D-glyceroyl phosphate(4-) + ADP <-> 3-phospho-D-glycerate + ATP | intracellular | 2.7.2.3 | Mmar10_2596 or MetaCyc_GHNB_2648_MONOMER | -

Genes: Mmar10_2595, MetaCyc_GHNB_2647_MONOMER, Mmar10_0803, Mmar10_2836, Mmar10_1415, Mmar10_1418, Mmar10_0289, Mmar10_0709, Mmar10_1420, Mmar10_1425, Mmar10_2813, MetaCyc_GHNB_1445_MONOMER, Mmar10_1413, MetaCyc_GHNB_1440_MONOMER, Mmar10_0362, Mmar10_2498, MetaCyc_GHNB_368_MONOMER, MetaCyc_GHNB_855_MONOMER, MetaCyc_GHNB_2549_MONOMER, Mmar10_2597, MetaCyc_GHNB_2649_MONOMER, Mmar10_1405, MetaCyc_GHNB_1432_MONOMER, Mmar10_1507, MetaCyc_GHNB_1538_MONOMER, Mmar10_2431, MetaCyc_GHNB_2482_MONOMER, Mmar10_2488, MetaCyc_GHNB_2539_MONOMER, Mmar10_2672, MetaCyc_GHNB_2724_MONOMER, Mmar10_0351, Mmar10_0352, Mmar10_2816, Mmar10_2817, Mmar10_0704, Mmar10_0705, Mmar10_0706, Mmar10_2596, MetaCyc_GHNB_2648_MONOMER, Mmar10_1100, MetaCyc_GHNB_1122_MONOMER, Mmar10_1621, MetaCyc_GHNB_1653_MONOMER, Mmar10_1234, MetaCyc_GHNB_1668_MONOMER, MetaCyc_GHNB_720_MONOMER